One subsystem of C_comes_ATCC27758 (cumbof/muODE), a genome-scale metabolic model of an organism or community that the file does not name: 24 reactions and 6 genes.

1. L-serine ammonia-lyase, EC 4.3.1.19
   L-Serine => Pyruvate + NH3  (cytosol)
   Genes: NZ_DS499536_1_2

2. pyruvate:pyruvate acetaldehydetransferase (decarboxylating), EC 2.2.1.6
   2 Pyruvate + H+ => CO2 + ALCTT  (cytosol)
   Genes: NZ_DS499538_1_13 or NZ_DS499548_1_28

3. 2-Acetolactate pyruvate-lyase (carboxylating), EC 2.2.1.6
   ALCTT + TPP <=> Pyruvate + 2-Hydroxyethyl-ThPP  (cytosol)
   Genes: NZ_DS499538_1_13 or NZ_DS499548_1_28

4. pyruvate:thiamin diphosphate acetaldehydetransferase (decarboxylating), EC 2.2.1.6
   Pyruvate + H+ + TPP => CO2 + 2-Hydroxyethyl-ThPP  (cytosol)
   Genes: NZ_DS499538_1_13 or NZ_DS499548_1_28

5. (S)-2-Aceto-2-hydroxybutanoate pyruvate-lyase (carboxylating), EC 2.2.1.6
   2-Hydroxyethyl-ThPP + 2-Oxobutyrate <=> TPP + 2-Aceto-2-hydroxybutanoate  (cytosol)
   Genes: NZ_DS499538_1_13 or NZ_DS499548_1_28

6. (S)-2-Acetolactate pyruvate-lyase (carboxylating), EC 2.2.1.6
   TPP + (2S)-2-hydroxy-2-methyl-3-oxobutanoate <=> Pyruvate + 2-Hydroxyethyl-ThPP  (cytosol)
   Genes: NZ_DS499538_1_13 or NZ_DS499548_1_28

7. pyruvate:2-oxobutanoate acetaldehydetransferase (decarboxylating), EC 2.2.1.6
   Pyruvate + H+ + 2-Oxobutyrate => CO2 + 2-Aceto-2-hydroxybutanoate  (cytosol)
   Genes: NZ_DS499538_1_13 or NZ_DS499548_1_28

8. (S)-2-Aceto-2-hydroxybutanoate:NADP+ oxidoreductase (isomerizing), EC 1.1.1.86
   2-Aceto-2-hydroxybutanoate <=> (R)-3-Hydroxy-3-methyl-2-oxopentanoate  (cytosol)
   Genes: NZ_DS499548_1_30

9. (R)-2,3-Dihydroxy-3-methylpentanoate:NADP+ oxidoreductase (isomerizing), EC 1.1.1.86
   NADP + 2,3-Dihydroxy-3-methylvalerate <=> H+ + NADPH + (R)-3-Hydroxy-3-methyl-2-oxopentanoate  (cytosol)
   Genes: NZ_DS499548_1_30

10. ketol-acid reductoisomerase (2-Acetolactate), EC 1.1.1.86
   H+ + NADPH + 2-Aceto-2-hydroxybutanoate <=> NADP + 2,3-Dihydroxy-3-methylvalerate  (cytosol)
   Genes: NZ_DS499548_1_30

11. (R)-2,3-Dihydroxy-3-methylpentanoate hydro-lyase, EC 4.2.1.9
   2,3-Dihydroxy-3-methylvalerate => H2O + 3MOP  (cytosol)
   Genes: NZ_DS499516_1_219

12. L-Isoleucine:2-oxoglutarate aminotransferase, EC 2.6.1.42
   2-Oxoglutarate + L-Isoleucine <=> L-Glutamate + 3MOP  (cytosol)
   Genes: NZ_DS499545_1_27

13. L-Leucine:2-oxoglutarate aminotransferase, EC 2.6.1.42
   2-Oxoglutarate + L-Leucine <=> L-Glutamate + 4MOP  (cytosol)
   Genes: NZ_DS499545_1_27

14. L-Valine:2-oxoglutarate aminotransferase, EC 2.6.1.42
   2-Oxoglutarate + L-Valine <=> L-Glutamate + 3-Methyl-2-oxobutanoate  (cytosol)
   Genes: NZ_DS499545_1_27

15. dihydroxy-acid dehydratase (2,3-dihydroxy-3-methylpentanoate), EC 4.2.1.9
   2,3-Dihydroxy-3-methylvalerate => H2O + (R)-2-Oxo-3-methylpentanoate  (cytosol)
   Genes: NZ_DS499516_1_219

16. pyruvate:pyruvate acetaldehydetransferase (decarboxylating), EC 2.2.1.6
   2 Pyruvate + H+ => CO2 + (2S)-2-hydroxy-2-methyl-3-oxobutanoate  (cytosol)
   Genes: NZ_DS499538_1_13 or NZ_DS499548_1_28

17. (R)-2,3-Dihydroxy-3-methylbutanoate:NADP+ oxidoreductase (isomerizing), EC 1.1.1.86
   NADP + (2R)-2,3-dihydroxy-3-methylbutanoate <=> H+ + NADPH + (2S)-2-hydroxy-2-methyl-3-oxobutanoate  (cytosol)
   Genes: NZ_DS499548_1_30

18. (S)-2-Acetolactate methylmutase, EC 1.1.1.86
   (2S)-2-hydroxy-2-methyl-3-oxobutanoate <=> 2-Oxo-3-hydroxyisovalerate  (cytosol)
   Genes: NZ_DS499548_1_30

19. (R)-2,3-Dihydroxy-3-methylbutanoate:NADP+ oxidoreductase (isomerizing), EC 1.1.1.86
   NADP + 2,3-Dihydroxy-isovalerate <=> H+ + NADPH + 2-Oxo-3-hydroxyisovalerate  (cytosol)
   Genes: NZ_DS499548_1_30

20. 2,3-Dihydroxy-3-methylbutanoate:NADP+ oxidoreductase (isomerizing), EC 1.1.1.86
   ALCTT + H+ + NADPH => NADP + 2,3-Dihydroxy-isovalerate  (cytosol)
   Genes: NZ_DS499548_1_30

21. 2,3-Dihydroxy-3-methylbutanoate hydro-lyase, EC 4.2.1.9
   2,3-Dihydroxy-isovalerate => H2O + 3-Methyl-2-oxobutanoate  (cytosol)
   Genes: NZ_DS499516_1_219

22. L-threonine ammonia-lyase (2-oxobutanoate-forming), EC 4.3.1.19
   L-Threonine => NH3 + 2-Oxobutyrate  (cytosol)
   Genes: NZ_DS499536_1_2

23. (R)-2,3-Dihydroxy-3-methylbutanoate hydro-lyase, EC 4.2.1.9
   (2R)-2,3-dihydroxy-3-methylbutanoate => H2O + 3-Methyl-2-oxobutanoate  (cytosol)
   Genes: NZ_DS499516_1_219

24. 2-iminopropanoate deaminase, EC 3.5.99.10
   H2O + 2-iminiopropanoate => Pyruvate + NH3  (cytosol)

Genes: NZ_DS499538_1_13, NZ_DS499548_1_28, NZ_DS499536_1_2, NZ_DS499545_1_27, NZ_DS499516_1_219, NZ_DS499548_1_30

Subsystem: L-isoleucine biosynthesis I (from threonine)